BiGGr 562_13753: Purine metabolism
Organism: Escherichia coli (genome 562.13753)
3 reactions and 2 genes.
The model file names no subsystems; reactions are grouped by the subsystem or pathway that their identifiers have in BiGG, VMH, KEGG or MetaCyc, so a group may be only a fragment of its pathway.

1. guanylate cyclase, EC 4.6.1.1, 4.6.1.2
   GTP(4-) => 3',5'-cyclic GMP(1-) + diphosphate(3-)  (cytosol)
   Rhea 13665

2. guanosine-5'-triphosphate,3'-diphosphate diphosphatase, EC 3.6.1.11, 3.6.1.40
   guanosine 3'-diphosphate 5'-triphosphate(7-) + H2O => hydron + phosphate + guanosine 3',5'-bis(diphosphate)(6-)  (cytosol)
   Genes: MAILLFGJ_04517
   Rhea 13073

3. guanine deaminase, EC 3.5.4.3
   guanine + H2O + hydron => ammonium + 7H-xanthine  (cytosol)
   Genes: MAILLFGJ_03600

Genes: MAILLFGJ_03600, MAILLFGJ_04517